Pentose phosphate pathway in Lactobacillus antri DSM 16041
Subsystem of AGORA 1.03 Lactobacillus antri DSM 16041, a genome-scale metabolic model of Lactobacillus antri DSM 16041. It holds 21 reactions and 24 genes.

reaction | equation | compartment | EC | gene rule | PMID
Deoxyribokinase | ATP + 2-deoxy-D-ribose -> 2-deoxy-D-ribose 5-phosphate(2-) + ADP + H+ | cytosol | 2.7.1.15 | 525309.3.peg.1104 or 525309.3.peg.1578 or 525309.3.peg.1784 or 525309.3.peg.320 | -
2-Deoxy-D-ribose-5-phosphate acetaldehyde-lyase | 2-deoxy-D-ribose 5-phosphate(2-) <-> acetaldehyde + Glyceraldehyde 3-phosphate | cytosol | - | 525309.3.peg.1136 | -
Transaldolase | Glyceraldehyde 3-phosphate + Sedoheptulose 7-phosphate <-> D-Erythrose 4-phosphate + D-Fructose 6-phosphate | cytosol | 2.2.1.2 | 525309.3.peg.742 | -
Sedoheptulose 1,7-bisphosphate D-glyceraldehyde-3-phosphate-lyase | Sedoheptulose 1,7-bisphosphate <-> Dihydroxyacetone phosphate + D-Erythrose 4-phosphate | cytosol | 4.1.2, 4.1.2.13 | 525309.3.peg.1075 | -
Transketolase | D-Erythrose 4-phosphate + D-xylulose 5-phosphate(2-) <-> D-Fructose 6-phosphate + Glyceraldehyde 3-phosphate | cytosol | 2.2.1.1 | 525309.3.peg.744 | -
Transketolase | alpha-D-Ribose 5-phosphate + D-xylulose 5-phosphate(2-) <-> Glyceraldehyde 3-phosphate + Sedoheptulose 7-phosphate | cytosol | 2.2.1.1 | 525309.3.peg.744 | -
2-Deoxy-D-Ribose 1-Phosphate 1, 5-Phosphomutase Ec:5.4.2.7 | 2-Deoxy-D-ribose 1-phosphate <-> 2-deoxy-D-ribose 5-phosphate(2-) | cytosol | - | 525309.3.peg.1135 or 525309.3.peg.1874 or 525309.3.peg.24 | -
beta-D-Glucose-6-phosphateNADP+ 1-oxoreductase | beta-D-glucose 6-phosphate + NADP+ <-> 6-phospho-D-glucono-1,5-lactone + H+ + NADPH | cytosol | 1.1.1.363, 1.1.1.49 | 525309.3.peg.1371 | -
Glucose 6-Phosphate Dehydrogenase | D-Glucose 6-phosphate + NADP+ <-> 6-phospho-D-glucono-1,5-lactone + H+ + NADPH | cytosol | 1.1.1.363, 1.1.1.49 | 525309.3.peg.1371 | -
6-Phosphogluconolactonase | 6-phospho-D-glucono-1,5-lactone + H2O -> 6-Phospho-D-gluconate + H+ | cytosol | 3.1.1.31 | 525309.3.peg.417 | -
Phosphogluconate Dehydrogenase | 6-Phospho-D-gluconate + NADP+ -> CO2 + NADPH + D-ribulose 5-phosphate(2-) | cytosol | 1.1.1.351, 1.1.1.44 | 525309.3.peg.1370 or 525309.3.peg.1812 | -
Ribulose 5-Phosphate 3-Epimerase | D-ribulose 5-phosphate(2-) <-> D-xylulose 5-phosphate(2-) | cytosol | 5.1.3.1 | 525309.3.peg.211 | -
D-Xylulose 5-phosphate D-glyceraldehyde-3-phosphate-lyase | phosphate + D-xylulose 5-phosphate(2-) -> Acetyl phosphate + Glyceraldehyde 3-phosphate + H2O | cytosol | - | 525309.3.peg.1388 | -
Ribose-5-Phosphate Isomerase | alpha-D-Ribose 5-phosphate <-> D-ribulose 5-phosphate(2-) | cytosol | 5.3.1.6 | 525309.3.peg.988 | -
gluconokinase | ATP + D-gluconate -> 6-Phospho-D-gluconate + ADP + H+ | cytosol | 2.7.1.12 | 525309.3.peg.58 | -
Phosphopentomutase | alpha-D-Ribose 1-phosphate <-> alpha-D-Ribose 5-phosphate | cytosol | 5.4.2, 5.4.2.2, 5.4.2.7 | 525309.3.peg.1135 or 525309.3.peg.1874 or 525309.3.peg.24 | -
Phosphoribosylpyrophosphate Synthetase | ATP + alpha-D-Ribose 5-phosphate <-> AMP + H+ + 5-Phospho-alpha-D-ribose 1-diphosphate | cytosol | 2.7.6.1 | 525309.3.peg.1968 or 525309.3.peg.450 | -
Ribokinase | ATP + D-ribose -> ADP + H+ + alpha-D-Ribose 5-phosphate | cytosol | 2.7.1.15 | 525309.3.peg.1104 or 525309.3.peg.1578 or 525309.3.peg.1784 or 525309.3.peg.320 | -
D-Ribulokinase | ATP + D-ribulose -> ADP + H+ + D-ribulose 5-phosphate(2-) | cytosol | - | 525309.3.peg.339 | -
L-ribulokinase (L-ribulose) | ATP + L-Ribulose -> ADP + H+ + L-Ribulose 5-phosphate | cytosol | 2.7.1.16 | 525309.3.peg.339 | -
Xylulokinase | ATP + D-xylulose -> ADP + H+ + D-xylulose 5-phosphate(2-) | cytosol | 2.7.1.17 | 525309.3.peg.400 or 525309.3.peg.754 | -

Genes: 525309.3.peg.1104, 525309.3.peg.1578, 525309.3.peg.1784, 525309.3.peg.320, 525309.3.peg.1136, 525309.3.peg.1075, 525309.3.peg.1371, 525309.3.peg.1370, 525309.3.peg.1812, 525309.3.peg.58, 525309.3.peg.417, 525309.3.peg.1135, 525309.3.peg.1874, 525309.3.peg.24, 525309.3.peg.1968, 525309.3.peg.450, 525309.3.peg.339, 525309.3.peg.211, 525309.3.peg.988, 525309.3.peg.742, 525309.3.peg.744, 525309.3.peg.1388, 525309.3.peg.400, 525309.3.peg.754